SRR9206512.asm1 (Gibbons-Lab/2021_microbiome_course_data): Carbohydrates and related molecules
Organism: an organism or community that the file does not name
13 reactions and 9 genes.
The model file names no subsystems; reactions are grouped by the subsystem or pathway that their identifiers have in BiGG, VMH, KEGG or MetaCyc, so a group may be only a fragment of its pathway.

reaction | equation | compartment | EC | gene rule | PMID
Aldehyde dehydrogenase  propanal  NAD | H2O + NAD+ + Propanal => 2 H+ + NADH + Propionate (n-C3:0) | cytosol | - | k141_89_13 | -
Aldehyde dehydrogenase  aminoacetaldehyde  NAD | Aminoacetaldehyde C2H5NO + H2O + NAD+ => Glycine + 2 H+ + NADH | cytosol | - | k141_89_13 | -
Aldehyde dehydrogenase  methylmalonate semialdehyde  NAD | H2O + S Methylmalonate semialdehyde + NAD+ => 2 H+ + Methylmalonate + NADH | cytosol | - | k141_89_13 | -
Aldehyde dehydrogenase  hexanal  NAD | H2O + Hexanal + NAD+ => 2 H+ + Hexanoate (n-C6:0) + NADH | cytosol | 1.2.1.3, 1.2.1.36, 1.2.1.48, 1.2.1.5 | k141_89_13 | -
Arabinose reductase | L-Arabinose + H+ + NADPH <=> L Arabinitol + NADP+ | cytosol | 1.1.1.2, 1.1.1.21 | k141_219_5 | -
Galactarate dehydratase | D Galactarate => 5 Dehydro 4 deoxy D glucarate + H2O | cytosol | 4.2.1.42 | k141_43_82 | -
5 dehydro 4 deoxyglucarate aldolase | 5 Dehydro 4 deoxy D glucarate => 2 Hydroxy 3 oxopropanoate + Pyruvate | cytosol | 4.1.2.20 | - | -
2 hydroxy 3 oxopropionate reductase  NAD | (R)-Glycerate + NAD+ <=> 2 Hydroxy 3 oxopropanoate + H+ + NADH | cytosol | 1.1.1.60 | - | -
Glyoxalate carboligase | 2 Glyoxylate + H+ => 2 Hydroxy 3 oxopropanoate + CO2 | cytosol | 4.1.1.47 | k141_92_7 | -
Inositol catabolic reactions  lumped | 2-Inosose + ATP => ADP + Dihydroxyacetone phosphate + 2 H+ + Malonate semialdehyde | cytosol | - | k141_194_119 and k141_92_106 and k141_92_7 | -
Alpha N arabinofuranosidase | Alpha L Arabinan + 3 H2O => 3 L-Arabinose | extracellular space | - | k141_156_9 | -
B phosphoglucomutase | Beta D glucose 6 phosphate <=> Beta D Glucose 1 phosphate | cytosol | 5.4.2.6 | k141_194_54 | -
Succinate dehydrogenase | FADH2 [cytosol] + 2 H+ [extracellular space] + Menaquinone 7 [cytosol] => FAD [cytosol] + 2 H+ [cytosol] + Menaquinol 7 [cytosol] | several | - | k141_143_68 | -